One subsystem of model (SysBioChalmers/EnzymeConstrained_humanModels), a genome-scale metabolic model of Homo sapiens: 73 reactions and 40 genes.

- glyceraldehyde + H+ + NADPH ⇌ glycerol + NADP+ in the cytosol. HMR_0453 (EC 1.1.1.1, 1.1.1.2, 1.1.1.21, 1.1.1.72), encoded by AKR1B1 or AKR1A1 or ADH5 or AKR1B10. PMID 11716357, 6753936, 6815419, 8916913, 9693960.
- glyceraldehyde + H2O + NAD+ → glycerate + 2 H+ + NADH in the cytosol. HMR_0456 (EC 1.2.1.3), encoded by ALDH3A2 or ALDH2 or ALDH1B1 or ALDH9A1 or ALDH7A1. PMID 12705826, 170276, 6189823, 6285247, 8155713.
- glycerol + NADP+ → glyceraldehyde + H+ + NADPH in the mitochondria. HMR_0458 (EC 1.1.1.1, 1.1.1.2, 1.1.1.21, 1.1.1.72), encoded by AKR1B1 or AKR1A1 or ADH5 or AKR1B10. PMID 11716357, 6753936, 6815419, 8916913, 9693960.
- glyceraldehyde + H2O + NAD+ → glycerate + 2 H+ + NADH in the mitochondria. HMR_0459 (EC 1.2.1.3), encoded by ALDH3A2 or ALDH2 or ALDH1B1 or ALDH9A1 or ALDH7A1. PMID 12705826, 170276, 6189823, 6285247, 8155713.
- lauroyl-CoA + sn-glycerol-3-phosphate → 1-acylglycerol-3P-laur + CoA in the cytosol. HMR_0486 (EC 2.3.1.15), encoded by GPAM or GPAT3 or GPAT4. PMID 12573444, 17170135, 17389595.
- sn-glycerol-3-phosphate + tridecanoyl-CoA → 1-acylglycerol-3P-tridec + CoA in the cytosol. HMR_0487 (EC 2.3.1.15), encoded by GPAM or GPAT3 or GPAT4. PMID 12573444, 17170135, 17389595.
- myristoyl-CoA + sn-glycerol-3-phosphate → 1-acylglycerol-3P-myrist + CoA in the cytosol. HMR_0488 (EC 2.3.1.15), encoded by GPAM or GPAT3 or GPAT4. PMID 12573444, 17170135, 17389595.
- (9E)-tetradecenoyl-CoA + sn-glycerol-3-phosphate → 1-acylglycerol-3P-9-tetrade + CoA in the cytosol. HMR_0489 (EC 2.3.1.15), encoded by GPAM or GPAT3 or GPAT4. PMID 12573444, 17170135, 17389595.
- (7Z)-tetradecenoyl-CoA + 2 H+ + sn-glycerol-3-phosphate → 1-acylglycerol-3P-7-tetrade + CoA in the cytosol. HMR_0490 (EC 2.3.1.15), encoded by GPAM or GPAT3 or GPAT4. PMID 12573444, 17170135, 17389595.
- 5-tetradecenoyl-CoA + sn-glycerol-3-phosphate → 1-acylglycerol-3P-5-tetrade + CoA in the cytosol. HMR_0491 (EC 2.3.1.15), encoded by GPAM or GPAT3 or GPAT4. PMID 12573444, 17170135, 17389595.
- pentadecanoyl-CoA + sn-glycerol-3-phosphate → 1-acylglycerol-3P-pentade + CoA in the cytosol. HMR_0492 (EC 2.3.1.15), encoded by GPAM or GPAT3 or GPAT4. PMID 12573444, 17170135, 17389595.
- palmitoyl-CoA + sn-glycerol-3-phosphate → 1-acylglycerol-3P-palm + CoA in the cytosol. HMR_0493 (EC 2.3.1.15), encoded by GPAM or GPAT3 or GPAT4. PMID 12573444, 17170135, 17389595.
- palmitoleoyl-CoA + sn-glycerol-3-phosphate → 1-acylglycerol-3P-palmn + CoA in the cytosol. HMR_0494 (EC 2.3.1.15), encoded by GPAM or GPAT3 or GPAT4. PMID 12573444, 17170135, 17389595.
- 7-hexadecenoyl-CoA + sn-glycerol-3-phosphate → 1-acylglycerol-3P-7-hexade + CoA in the cytosol. HMR_0495 (EC 2.3.1.15), encoded by GPAM or GPAT3 or GPAT4. PMID 12573444, 17170135, 17389595.
- heptadecanoyl-CoA + sn-glycerol-3-phosphate → 1-acylglycerol-3P-heptade + CoA in the cytosol. HMR_0496 (EC 2.3.1.15), encoded by GPAM or GPAT3 or GPAT4. PMID 12573444, 17170135, 17389595.
- (10Z)-heptadecenoyl-CoA + sn-glycerol-3-phosphate → 1-acylglycerol-3P-10-heptade + CoA in the cytosol. HMR_0497 (EC 2.3.1.15), encoded by GPAM or GPAT3 or GPAT4. PMID 12573444, 17170135, 17389595.
- 9-heptadecenoyl-CoA + sn-glycerol-3-phosphate → 1-acylglycerol-3P-9-heptade + CoA in the cytosol. HMR_0498 (EC 2.3.1.15), encoded by GPAM or GPAT3 or GPAT4. PMID 12573444, 17170135, 17389595.
- sn-glycerol-3-phosphate + stearoyl-CoA → 1-acylglycerol-3P-stea + CoA in the cytosol. HMR_0499 (EC 2.3.1.15), encoded by GPAM or GPAT3 or GPAT4. PMID 12573444, 17170135, 17389595.
- (13Z)-octadecenoyl-CoA + sn-glycerol-3-phosphate → 1-acylglycerol-3P-13-octade + CoA in the cytosol. HMR_0500 (EC 2.3.1.15), encoded by GPAM or GPAT3 or GPAT4. PMID 12573444, 17170135, 17389595.
- cis-vaccenoyl-CoA + sn-glycerol-3-phosphate → 1-acylglycerol-3P-cis-vac + CoA in the cytosol. HMR_0501 (EC 2.3.1.15), encoded by GPAM or GPAT3 or GPAT4. PMID 12573444, 17170135, 17389595.
- oleoyl-CoA + sn-glycerol-3-phosphate → 1-acylglycerol-3P-ol + CoA in the cytosol. HMR_0502 (EC 2.3.1.15), encoded by GPAM or GPAT3 or GPAT4. PMID 12573444, 17170135, 17389595.
- (9E)-octadecenoyl-CoA + sn-glycerol-3-phosphate → 1-acylglycerol-3P-9-octade + CoA in the cytosol. HMR_0503 (EC 2.3.1.15), encoded by GPAM or GPAT3 or GPAT4. PMID 12573444, 17170135, 17389595.
- (7Z)-octadecenoyl-CoA + sn-glycerol-3-phosphate → 1-acylglycerol-3P-7-octade + CoA in the cytosol. HMR_0504 (EC 2.3.1.15), encoded by GPAM or GPAT3 or GPAT4. PMID 12573444, 17170135, 17389595.
- (6Z,9Z)-octadecadienoyl-CoA + sn-glycerol-3-phosphate → 1-acylglycerol-3P-6,9-octa + CoA in the cytosol. HMR_0505 (EC 2.3.1.15), encoded by GPAM or GPAT3 or GPAT4. PMID 12573444, 17170135, 17389595.
- nonadecanoyl-CoA + sn-glycerol-3-phosphate → 1-acylglycerol-3P-nanode + CoA in the cytosol. HMR_0506 (EC 2.3.1.15), encoded by GPAM or GPAT3 or GPAT4.
- eicosanoyl-CoA + sn-glycerol-3-phosphate → 1-acylglycerol-3P-eico + CoA in the cytosol. HMR_0507 (EC 2.3.1.15), encoded by GPAM or GPAT3 or GPAT4. PMID 12573444, 17170135, 17389595.
- (13Z)-eicosenoyl-CoA + sn-glycerol-3-phosphate → 1-acylglycerol-3P-13-eicose + CoA in the cytosol. HMR_0508 (EC 2.3.1.15), encoded by GPAM or GPAT3 or GPAT4. PMID 12573444, 17170135, 17389595.
- (11Z)-eicosenoyl-CoA + sn-glycerol-3-phosphate → 1-acylglycerol-3P-11-eico + CoA in the cytosol. HMR_0509 (EC 2.3.1.15), encoded by GPAM or GPAT3 or GPAT4. PMID 12573444, 17170135, 17389595.
- 9-eicosenoyl-CoA + sn-glycerol-3-phosphate → 1-acylglycerol-3P-9-eicose + CoA in the cytosol. HMR_0510 (EC 2.3.1.15), encoded by GPAM or GPAT3 or GPAT4. PMID 12573444, 17170135, 17389595.
- (8Z,11Z)-eicosadienoyl-CoA + sn-glycerol-3-phosphate → 1-acylglycerol-3P-8,11-eico + CoA in the cytosol. HMR_0511 (EC 2.3.1.15), encoded by GPAM or GPAT3 or GPAT4. PMID 12573444, 17170135, 17389595.
- (5Z,8Z,11Z)-eicosatrienoyl-CoA + sn-glycerol-3-phosphate → 1-acylglycerol-3P-5,8,11-eico + CoA in the cytosol. HMR_0512 (EC 2.3.1.15), encoded by GPAM or GPAT3 or GPAT4. PMID 12573444, 17170135, 17389595.
- heneicosanoyl-CoA + sn-glycerol-3-phosphate → 1-acylglycerol-3P-heneico + CoA in the cytosol. HMR_0513 (EC 2.3.1.15), encoded by GPAM or GPAT3 or GPAT4.
- docosanoyl-CoA + sn-glycerol-3-phosphate → 1-acylglycerol-3P-docosa + CoA in the cytosol. HMR_0514 (EC 2.3.1.15), encoded by GPAM or GPAT3 or GPAT4. PMID 12573444, 17170135, 17389595.
- (13Z)-docosenoyl-CoA + sn-glycerol-3-phosphate → 1-acylglycerol-3P-13-docose + CoA in the cytosol. HMR_0515 (EC 2.3.1.15), encoded by GPAM or GPAT3 or GPAT4. PMID 12573444, 17170135, 17389595.
- (11Z)-docosenoyl-CoA + sn-glycerol-3-phosphate → 1-acylglycerol-3P-11-docose + CoA in the cytosol. HMR_0516 (EC 2.3.1.15), encoded by GPAM or GPAT3 or GPAT4. PMID 12573444, 17170135, 17389595.
- sn-glycerol-3-phosphate + tricosanoyl-CoA → 1-acylglycerol-3P-trico + CoA in the cytosol. HMR_0517 (EC 2.3.1.15), encoded by GPAM or GPAT3 or GPAT4. PMID 12573444, 17170135, 17389595.
- sn-glycerol-3-phosphate + tetracosanoyl-CoA → 1-acylglycerol-3P-tetraco + CoA in the cytosol. HMR_0518 (EC 2.3.1.15), encoded by GPAM or GPAT3 or GPAT4. PMID 12573444, 17170135, 17389595.
- (15Z)-tetracosenoyl-CoA + sn-glycerol-3-phosphate → 1-acylglycerol-3P-15-tetra + CoA in the cytosol. HMR_0519 (EC 2.3.1.15), encoded by GPAM or GPAT3 or GPAT4. PMID 12573444, 17170135, 17389595.
- hexacosanoyl-CoA + sn-glycerol-3-phosphate → 1-acylglycerol-3P-hexacosa + CoA in the cytosol. HMR_0520 (EC 2.3.1.15), encoded by GPAM or GPAT3 or GPAT4. PMID 12573444, 17170135, 17389595.
- hexacosenoyl-CoA + sn-glycerol-3-phosphate → 1-acylglycerol-3P-hexecose + CoA in the cytosol. HMR_0521 (EC 2.3.1.15), encoded by GPAM or GPAT3 or GPAT4. PMID 12573444, 17170135, 17389595.
- linolenoyl-CoA + sn-glycerol-3-phosphate → 1-acylglycerol-3P-linolen + CoA in the cytosol. HMR_0522 (EC 2.3.1.15), encoded by GPAM or GPAT3 or GPAT4. PMID 12573444, 17170135, 17389595.
- (6Z,9Z,12Z,15Z)-octadecatetraenoyl-CoA + sn-glycerol-3-phosphate → 1-acylglycerol-3P-6,9,12,15-octa + CoA in the cytosol. HMR_0523 (EC 2.3.1.15), encoded by GPAM or GPAT3 or GPAT4. PMID 12573444, 17170135, 17389595.
- (8Z,11Z,14Z,17Z)-eicosatetraenoyl-CoA + sn-glycerol-3-phosphate → 1-acylglycerol-3P-8,11,14,17-eico + CoA in the cytosol. HMR_0524 (EC 2.3.1.15), encoded by GPAM or GPAT3 or GPAT4. PMID 12573444, 17170135, 17389595.
- (5Z,8Z,11Z,14Z,17Z)-eicosapentaenoyl-CoA + sn-glycerol-3-phosphate → 1-acylglycerol-3P-5,8,11,14,17-eico + CoA in the cytosol. HMR_0525 (EC 2.3.1.15), encoded by GPAM or GPAT3 or GPAT4. PMID 12573444, 17170135, 17389595.
- (7Z,10Z,13Z,16Z,19Z)-docosapentaenoyl-CoA + sn-glycerol-3-phosphate → 1-acylglycerol-3P-7,10,13,16,19-docosa + CoA in the cytosol. HMR_0526 (EC 2.3.1.15), encoded by GPAM or GPAT3 or GPAT4. PMID 12573444, 17170135, 17389595.
- (9Z,12Z,15Z,18Z,21Z)-tetracosapentaenoyl-CoA + sn-glycerol-3-phosphate → 1-acylglycerol-3P-9,12,15,18,21-tetra + CoA in the cytosol. HMR_0527 (EC 2.3.1.15), encoded by GPAM or GPAT3 or GPAT4. PMID 12573444, 17170135, 17389595.
- (6Z,9Z,12Z,15Z,18Z,21Z)-tetracosahexaenoyl-CoA + sn-glycerol-3-phosphate → 1-acylglycerol-3P-6,9,12,15,18,21-tetra + CoA in the cytosol. HMR_0528 (EC 2.3.1.15), encoded by GPAM or GPAT3 or GPAT4. PMID 12573444, 17170135, 17389595.
- (4Z,7Z,10Z,13Z,16Z,19Z)-docosahexaenoyl-CoA + sn-glycerol-3-phosphate → 1-acylglycerol-3P-4,7,10,13,16,19-doco + CoA in the cytosol. HMR_0529 (EC 2.3.1.15), encoded by GPAM or GPAT3 or GPAT4. PMID 12573444, 17170135, 17389595.
- (11Z,14Z,17Z)-eicosatrienoyl-CoA + sn-glycerol-3-phosphate → 1-acylglycerol-3P-11,14,17-eico + CoA in the cytosol. HMR_0530 (EC 2.3.1.15), encoded by GPAM or GPAT3 or GPAT4. PMID 12573444, 17170135, 17389595.
- 13,16,19-docosatrienoyl-CoA + sn-glycerol-3-phosphate → 1-acylglycerol-3P-13,16,19-doco + CoA in the cytosol. HMR_0531 (EC 2.3.1.15), encoded by GPAM or GPAT3 or GPAT4. PMID 12573444, 17170135, 17389595.
- 10,13,16,19-docosatetraenoyl-CoA + sn-glycerol-3-phosphate → 1-acylglycerol-3P-10,13,16,19-doco + CoA in the cytosol. HMR_0532 (EC 2.3.1.15), encoded by GPAM or GPAT3 or GPAT4. PMID 12573444, 17170135, 17389595.
- 12,15,18,21-tetracosatetraenoyl-CoA + sn-glycerol-3-phosphate → 1-acylglycerol-3P-12,15,18,21-tetra + CoA in the cytosol. HMR_0533 (EC 2.3.1.15), encoded by GPAM or GPAT3 or GPAT4. PMID 12573444, 17170135, 17389595.
- linoleoyl-CoA + sn-glycerol-3-phosphate → 1-acylglycerol-3P-lin + CoA in the cytosol. HMR_0534 (EC 2.3.1.15), encoded by GPAM or GPAT3 or GPAT4. PMID 12573444, 17170135, 17389595.
- gamma-linolenoyl-CoA + sn-glycerol-3-phosphate → 1-acylglycerol-3P-gamma-lin + CoA in the cytosol. HMR_0535 (EC 2.3.1.15), encoded by GPAM or GPAT3 or GPAT4. PMID 12573444, 17170135, 17389595.
- dihomo-gamma-linolenoyl-CoA + sn-glycerol-3-phosphate → 1-acylglycerol-3P-dihomo-gamma + CoA in the cytosol. HMR_0536 (EC 2.3.1.15), encoded by GPAM or GPAT3 or GPAT4. PMID 12573444, 17170135, 17389595.
- arachidonyl-CoA + sn-glycerol-3-phosphate → 1-acylglycerol-3P-arach + CoA in the cytosol. HMR_0537 (EC 2.3.1.15), encoded by GPAM or GPAT3 or GPAT4. PMID 12573444, 17170135, 17389595.
- (7Z,10Z,13Z,16Z)-docosatetraenoyl-CoA + sn-glycerol-3-phosphate → 1-acylglycerol-3P-7,10,13,16-docosa + CoA in the cytosol. HMR_0538 (EC 2.3.1.15), encoded by GPAM or GPAT3 or GPAT4. PMID 12573444, 17170135, 17389595.
- (9Z,12Z,15Z,18Z)-tetracosatetraenoyl-CoA + sn-glycerol-3-phosphate → 1-acylglycerol-3P-9,12,15,18-tetraco + CoA in the cytosol. HMR_0539 (EC 2.3.1.15), encoded by GPAM or GPAT3 or GPAT4. PMID 12573444, 17170135, 17389595.
- (6Z,9Z,12Z,15Z,18Z)-tetracosapentaenoyl-CoA + sn-glycerol-3-phosphate → 1-acylglycerol-3P-6,9,12,15,18-tetraco + CoA in the cytosol. HMR_0540 (EC 2.3.1.15), encoded by GPAM or GPAT3 or GPAT4. PMID 12573444, 17170135, 17389595.
- (4Z,7Z,10Z,13Z,16Z)-docosapentaenoyl-CoA + sn-glycerol-3-phosphate → 1-acylglycerol-3P-4,7,10,13,16-docosa + CoA in the cytosol. HMR_0541 (EC 2.3.1.15), encoded by GPAM or GPAT3 or GPAT4. PMID 12573444, 17170135, 17389595.
- (11Z,14Z)-eicosadienoyl-CoA + sn-glycerol-3-phosphate → 1-acylglycerol-3P-11,14-eicosa + CoA in the cytosol. HMR_0542 (EC 2.3.1.15), encoded by GPAM or GPAT3 or GPAT4. PMID 12573444, 17170135, 17389595.
- (13Z,16Z)-docosadienoyl-CoA + sn-glycerol-3-phosphate → 1-acylglycerol-3P-13,16-docosa + CoA in the cytosol. HMR_0543 (EC 2.3.1.15), encoded by GPAM or GPAT3 or GPAT4. PMID 12573444, 17170135, 17389595.
- 10,13,16-docosatrienoyl-CoA + sn-glycerol-3-phosphate → 1-acylglycerol-3P-10,13,16-docosa + CoA in the cytosol. HMR_0544 (EC 2.3.1.15), encoded by GPAM or GPAT3 or GPAT4. PMID 12573444, 17170135, 17389595.
- 1-acylglycerol-LD-TG1 pool + ATP → 1-acylglycerol-3P-LD-TG1 pool + ADP in the cytosol. HMR_0673 (EC 2.7.1.94), encoded by AGK.
- 1-acylglycerol-3P-LD-TG1 pool + acyl-CoA-LD-TG2 pool → CoA + phosphatidate-LD-TAG pool in the cytosol. HMR_0588 (EC 2.3.1.51), encoded by ABHD5 or AGPAT4 or MBOAT2 or AGPAT5 or AGPAT3 or AGPAT2 or MBOAT1 or LCLAT1 or AGPAT1. PMID 16620771.
- H2O + phosphatidate-LD-TAG pool → 1,2-diacylglycerol-LD-TAG pool + Pi in the cytosol. HMR_0596 (EC 3.1.3.4), encoded by PLPP1 or LPIN2 or PLPPR2 or PLPPR3 or LPIN3 or LPIN1 or PLPP2 or PLPP5 or PLPP3 or PLPP4. PMID 15258914, 8403799.
- 1-acylglycerol-LD-PC pool + ATP → 1-acylglycerol-3P-LD-PC pool + ADP + H+ in the cytosol. HMR_0674 (EC 2.7.1.94), encoded by AGK.
- 1-acylglycerol-LD-PE pool + ATP → 1-acylglycerol-3P-LD-PE pool + ADP + H+ in the cytosol. HMR_0675 (EC 2.7.1.94), encoded by AGK.
- 1-acylglycerol-LD-PS pool + ATP → 1-acylglycerol-3P-LD-PS pool + ADP + H+ in the cytosol. HMR_0676 (EC 2.7.1.94), encoded by AGK.
- 1-acylglycerol-LD-PI pool + ATP → 1-acylglycerol-3P-LD-PI pool + ADP + H+ in the cytosol. HMR_0677 (EC 2.7.1.94), encoded by AGK.
- 1-acylglycerol-LD-SM pool + ATP → 1-acylglycerol-3P-LD-SM pool + ADP + H+ in the cytosol. Acylglycerol Kinase (EC 2.7.1.94), encoded by AGK.
- H2O + PC-LD pool → 2-lysolecithin pool + fatty acid-LD-PC pool in the lysosome. HMR_5254 (EC 3.1.1.4), encoded by PLA2G4C or PLA2G4A or PLA2G12A or PLB1 or PLAAT3 or PLA2G6. PMID 11275266, 14744027, 7356635.
- 1-alkyl-2-acylglycerol + CDP-ethanolamine → 1-alkyl-2-acylglycerophosphoethanolamine + CMP in the cytosol. HMR_7599 (EC 2.7.8.1), encoded by CEPT1 or SELENOI.

Subsystem: Glycerolipid metabolism